One subsystem of 32022.895 (emmamglass/PATHGENN), a genome-scale metabolic model of Campylobacter jejuni subsp. jejuni: 3 reactions and 2 genes.
The model file names no subsystems; reactions are grouped by the subsystem or pathway that their identifiers have in BiGG, VMH, KEGG or MetaCyc, so a group may be only a fragment of its pathway.
Identifiers like cspf:CSF_1180 are KEGG genes, often of other species, which seem to stand in for this genome's matching genes.

1. 1D-myo-Inositol 1-phosphate phosphohydrolase, EC 3.1.3.25
   Inositol 1-phosphate + H2O -> L-Inositol + Phosphate  (cytosol)
   Genes: cje:Cj0128c

2. 1D-myo-Inositol 4-phosphate phosphohydrolase, EC 3.1.3.25
   Inositol 4-phosphate + H2O -> Phosphate + L-Inositol  (cytosol)
   Genes: cje:Cj0128c

3. D-Chiro-Inositol:Nad+ Oxidoreductase, EC 1.1.1.18, 1.1.1.369
   (+)-chiro-inositol + NAD <-> (2R,3R,4S,5S,6R)-2,3,4,5,6-pentahydroxycyclohexanone + NADH + H+  (cytosol)
   Genes: cspf:CSF_1180

Genes: cje:Cj0128c, cspf:CSF_1180

Subsystem: Inositol phosphate metabolism